One subsystem of 868129.3 (emmamglass/ProbioticsAndWomensHealth), a genome-scale metabolic model of Prevotella bivia DSM 20514: 13 reactions and 18 genes.
The model file names no subsystems; reactions are grouped by the subsystem or pathway that their identifiers have in BiGG, VMH, KEGG or MetaCyc, so a group may be only a fragment of its pathway.
Gene identifiers with a prefix, such as pmz:HMPREF0659_A5656, appear to be sequence matches in KEGG and can belong to other species.

reaction | equation | compartment | EC | gene rule | PMID
2-Dehydro-3-deoxy-D-octonate-8-phosphate | Phosphoenolpyruvate + D-Arabinose5-phosphate + H2O → Phosphate + 3-Deoxy-D-manno-octulosonate8-phosphate | cytosol | 2.5.1.55, 4.1.2.16 | pmz:HMPREF0659_A5656 | -
3-Deoxy-Manno-Octulosonate-8-Phosphatase | H2O + 3-Deoxy-D-manno-octulosonate8-phosphate → KDO + Phosphate | cytosol | 3.1.3.45 | pje:CRM71_10990 or era:ERE_05920 | -
CTP:3-deoxy-D-manno-octulosonate cytidylyltransferase | CTP + KDO → CMP-KDO + PPi + H+ | cytosol | 2.7.7.38 | lyj:FKV23_08795 or pfus:ADJ77_08975 | -
Cmp-3-Deoxy-D-Manno-Oct-2-Ulosonate:(Kdo)-Lipid Iva 3-Deoxy-D-Manno-Oct-2-Ulosonate Transferase | KDO-lipid IV(A) + CMP-KDO ⇌ kdo2-lipid iva + CMP + H+ | cytosol | 2.4.99.13 | hhl:Halha_2401 or pfus:ADJ77_04995 | -
LAUROYLACYLTRAN-RXN | kdo2-lipid iva + Dodecanoyl-ACP ⇌ Lauroyl-KDO2-lipid IV(A) + ACP | cytosol | 2.3.1.-, 2.3.1.241 | pmz:HMPREF0659_A6393 | -
Endotoxin Synthesis (myristoyl transferase) | kdo2-lipid a + ACP ⇌ Lauroyl-KDO2-lipid IV(A) + Myristoyl-ACP | cytosol | 2.3.1.- | btrh:F543_17070 | -
(3R)-3-Hydroxymyristoyl-[Acyl-Carrier Protein]:Udp-3-O-[(3R)-3-Hydroxymyristoyl]-Alpha-D-Glucosamine N-Acetyltransferase | ACP + UDP-2,3-bis(3-hydroxytetradecanoyl)glucosamine ⇌ UDP-3-O-(beta-hydroxymyristoyl)-D-glucosamine + HMA | cytosol | 2.3.1.191 | dhy:DESAM_20948 or pfus:ADJ77_02420 | -
LpxC deacetylase | H2O + UDP-3-O-(beta-hydroxymyristoyl)-N-acetylglucosamine ⇌ Acetate + UDP-3-O-(beta-hydroxymyristoyl)-D-glucosamine | cytosol | 3.5.1.108 | pdn:HMPREF9137_0004 | -
(R)-3-Hydroxytetradecanoly-[Acyl-Carrier-Protein]:Udp-N-Acetyl-Glucosamine 3-O-(3-Hydroxytetradecanoyl)Transferase | UDP-N-acetylglucosamine + H+ + HMA ⇌ UDP-3-O-(beta-hydroxymyristoyl)-N-acetylglucosamine + ACP | cytosol | 2.3.1.129 | pdt:Prede_0554 or pmz:HMPREF0659_A5478 | -
Cmp-3-Deoxy-D-Manno-Oct-2-Ulosonate:Lipid Iva 3-Deoxy-D-Manno-Oct-2-Ulosonate Transferase | Lipid IV(A) + CMP-KDO ⇌ KDO-lipid IV(A) + CMP + H+ | cytosol | 2.4.99.12 | hhl:Halha_2401 or pfus:ADJ77_04995 | -
Udp-2,3-Diacylglucosamine Pyrophosphatase | H2O + UDP-2,3-bis(3-hydroxytetradecanoyl)glucosamine → 2 H+ + UMP + Lipid X | cytosol | 3.6.1.54 | pdn:HMPREF9137_0320 | -
Udp-2,3-Bis(3-Hydroxytetradecanoyl)Glucosamine:2,3-Bis-(3-Hydroxytetradecanoyl)-Alpha-D-Glucosaminyl-1-Phosphate 2,3-Bis(3-Hydroxytetradecanoyl)-Glucosaminyltransferase | UDP-2,3-bis(3-hydroxytetradecanoyl)glucosamine + Lipid X ⇌ Lipid A disaccharide + UDP | cytosol | 2.4.1.182 | bacc:BRDCF_p905 or pmz:HMPREF0659_A6071 | -
Lipid-A 4'-Kinase | ATP + Lipid A disaccharide ⇌ ADP + H+ + Lipid IV(A) | cytosol | 2.7.1.130 | pje:CRM71_04145 | -

Subsystem: Lipopolysaccharide biosynthesis